Pathway: Sulfur metabolism - Anabaena sp. 90
KEGG pathway anb00920
Organism: Anabaena sp. 90 (Prokaryotes > Bacteria > Cyanobacteriota > Anabaena)
The steps and any description are KEGG's general ones. This genome's genes are matched to them by orthology.
Only part of this genome's gene assignments is listed here.
Class: Metabolism > Energy metabolism

Sulfur is an essential element for life and the metabolism of organic sulfur compounds plays an important role in the global sulfur cycle. Sulfur occurs in various oxidation states ranging from +6 in sulfate to -2 in sulfide (H2S). Sulfate reduction can occur in both an energy consuming assimilatory pathway and an energy producing dissimilatory pathway. The assimilatory pathway, which is found in a wide range of organisms, produces reduced sulfur compounds for the biosynthesis of S-containing amino acids and does not lead to direct excretion of sulfide. In the dissimilatory pathway, which is restricted to obligatory anaerobic bacterial and archaeal lineages, sulfate (or sulfur) is the terminal electron acceptor of the respiratory chain producing large quantities of inorganic sulfide. Both pathways start from the activation of sulfate by reaction with ATP to form adenylyl sulfate (APS). In the assimilatory pathway APS is converted to 3'-phosphoadenylyl sulfate (PAPS) and then reduced to sulfite, and sulfite is further reduced to sulfide by the assimilatory sulfite reductase. In the dissimilatory pathway APS is directly reduced to sulfite, and sulfite is further reduced to sulfide by the dissimilatory sulfite reductase. The capacity for oxidation of sulfur is quite widespread among bacteria and archaea, comprising phototrophs and chemolithoautotrophs. The SOX (sulfur-oxidation) system is a well-known sulfur oxidation pathway and is found in both photosynthetic and non-photosynthetic sulfur-oxidizing bacteria. Green sulfur bacteria and purple sulfur bacteria carry out anoxygenic photosynthesis with reduced sulfur compounds such as sulfide and elemental sulfur, as well as thiosulfate (in some species with the SOX system), as the electron donor for photoautotrophic growth. In some chemolithoautotrophic sulfur oxidizers (such as Thiobacillus denitrificans), it has been suggested that dissimilatory sulfur reduction enzymes operate in the reverse direction, forming a sulfur oxidation pathway from sulfite to APS and then to sulfate.

## Cysteine biosynthesis, serine => cysteine (module M00021, complete in this genome)
1. L-Serine => O-Acetyl-L-serine. L-Serine + Acetyl-CoA <=> O-Acetyl-L-serine + CoA (R00586, EC 2.3.1.30). Catalysed by serine O-acetyltransferase: cysE (ANA_C10901), cysE (ANA_C12695).
2. O-Acetyl-L-serine + Hydrogen sulfide => L-Cysteine. O-Acetyl-L-serine + Hydrogen sulfide <=> L-Cysteine + Acetate (R00897, EC 2.5.1.47). Catalysed by cysteine synthase: cysK (ANA_C11450), ANA_C12362, cysK (ANA_C13261), cysK (ANA_C20309).

## Assimilatory sulfate reduction, sulfate => H2S (module M00176, partly present)
1. Sulfate <=> Adenylyl sulfate. ATP + Sulfate <=> Diphosphate + Adenylyl sulfate (R00529, EC 2.7.7.4). Catalysed by sulfate adenylyltransferase: ANA_C11831.
2. Adenylyl sulfate => 3'-Phosphoadenylyl sulfate. Reaction R00509.
3. 3'-Phosphoadenylyl sulfate => Sulfite. Thioredoxin + 3'-Phosphoadenylyl sulfate <=> Thioredoxin disulfide + Sulfite + Adenosine 3',5'-bisphosphate (R02021, EC 1.8.4.8). Catalysed by phosphoadenosine phosphosulfate reductase: ANA_C20126.
4. Sulfite <=> Hydrogen sulfide. Hydrogen sulfide + 6 Oxidized ferredoxin + 3 H2O <=> Sulfite + 6 Reduced ferredoxin + 6 H+ (R00859, EC 1.8.7.1). Catalysed by sulfite reductase (ferredoxin): ANA_C13412.

## Further reactions
Sulfate <=> Adenylyl sulfate. ADP + Sulfate <=> Orthophosphate + Adenylyl sulfate (R00530, EC 2.7.7.5). Catalysed by sulfate adenylyltransferase (ADP) / ATP adenylyltransferase: ANA_C20668.
3'-Phosphoadenylyl sulfate => Adenylyl sulfate. 3'-Phosphoadenylyl sulfate + H2O <=> Adenylyl sulfate + Orthophosphate (R00508, EC 3.1.3.7). Catalysed by 3'(2'), 5'-bisphosphate nucleotidase: ANA_C10738.
Thiosulfate => Sulfite. Thiosulfate + Cyanide ion <=> Sulfite + Thiocyanate (R01931, EC 2.8.1.1). Catalysed by thiosulfate/3-mercaptopyruvate sulfurtransferase: ANA_C11788.

## Other genes on the map
ANA_C10498: sulfate transport system permease protein 1 [K02045; EC 7.3.2.3]
cysT (ANA_C11083): sulfate/thiosulfate transport system permease protein [K02046]
cysW (ANA_C11084): sulfate/thiosulfate transport system permease protein [K02047]
sbpA (ANA_C11081): sulfate/thiosulfate transport system substrate-binding protein [K23163]
sbpA (ANA_C11082): sulfate/thiosulfate transport system substrate-binding protein [K23163]

## Modules complete in this genome
Cysteine biosynthesis, serine => cysteine (M00021)
